Cardiolipin Biosynthesis CL(16:0/16:1(11Z)/16:1(11Z)/24:1(11Z)) (PW012474)

Organism: Saccharomyces cerevisiae S288C
Source: YMDB

Reactions of these enzymes among the pathway's metabolites
1. PA(16:0/16:1(11Z)) + Hydrogen Ion + Cytidine triphosphate => Pyrophosphate + CDP-DG(16:0/16:1(11Z)); enzyme: Phosphatidate cytidylyltransferase (CDS1), Phosphatidate cytidylyltransferase, mitochondrial (TAM41)
2. CDP-DG(16:0/16:1(11Z)) + Glycerol 3-phosphate => PGP(16:0/16:1(11Z)) + Hydrogen Ion + Cytidine monophosphate; enzyme: CDP-diacylglycerol--glycerol-3-phosphate 3-phosphatidyltransferase (PGS1)
3. PGP(16:0/16:1(11Z)) + Water => Phosphate + PG(16:0/16:1(11Z)); enzyme: Phosphatidylglycerophosphatase GEP4, mitochondrial (GEP4)
4. PG(16:0/16:1(11Z)) + CDP-DG(16:1(11Z)/24:1(11Z)) => Cytidine monophosphate + Hydrogen Ion + CL(16:0/16:1(11Z)/16:1(11Z)/24:1(11Z)); enzyme: Cardiolipin synthase (CRD1)
5. CL(16:0/16:1(11Z)/16:1(11Z)/24:1(11Z)) => 1-MLCL(0:0/16:0/16:0/16:0); enzyme: Cld1p (N1P9W4)
6. 2-MLCL(16:0/16:0/16:0/0:0) => CL(16:0/16:1(11Z)/16:1(11Z)/24:1(11Z)); enzyme: Taz1p (N1NWI7)

Proteins
Probable 1-acyl-sn-glycerol-3-phosphate acyltransferase (SLC1, YDL052C, P33333); Glycerol-3-phosphate O-acyltransferase 1 (GPT1, YBL011W, P32784); Glycerol-3-phosphate O-acyltransferase 2 (GPT2, YKR067W, P36148); Lysophospholipid acyltransferase (ALE1, YOR175C, Q08548); CDP-diacylglycerol--glycerol-3-phosphate 3-phosphatidyltransferase (PGS1, YCL004W, P25578); Phosphatidate cytidylyltransferase (CDS1, YBR029C, P38221); Cardiolipin synthase (CRD1, YDL142C, Q07560); Lipase 5 (TGL5, YOR081C, Q12043); Lipase 4 (TGL4, YKR089C, P36165); Phosphatidylglycerophosphatase GEP4, mitochondrial (GEP4, YHR100C, P38812); Taz1p (N1NWI7); Cld1p (N1P9W4); Mitochondrial distribution and morphology protein 35 (MDM35, YKL053C-A, O60200); Mitochondrial distribution and morphology protein 10 (MDM10, YAL010C, P18409); Maintenance of mitochondrial morphology protein 1 (MMM1, YLL006W, P41800); Mitochondrial distribution and morphology protein 34 (MDM34, YGL219C, P53083); Phosphatidate cytidylyltransferase, mitochondrial (TAM41, YGR046W, P53230); Protein UPS1, mitochondrial (UPS1, YLR193C, Q05776); Lysophosphatidic acid:oleoyl-CoA acyltransferase 1 (LOA1, YPR139C, Q06508); Mitochondrial distribution and morphology protein 12 (MDM12, YOL009C, Q92328)

Metabolites
Coenzyme A; Glycerol 3-phosphate; Pyrophosphate; LPA(16:0/0:0); Cytidine triphosphate; Palmityl-CoA; Dihydroxyacetone phosphate; Cytidine monophosphate; NADPH; NADP; hexadec-2-enoyl-CoA; palmitoyl-CoA; hydron; water; phosphate; PA(16:0/16:1(9Z)); CL(16:0/16:1(11Z)/16:1(11Z)/24:1(11Z)); 1-MLCL(0:0/16:0/16:0/16:0); 2-MLCL(16:0/16:0/16:0/0:0); CDP-DG(16:0/16:1(11Z)); CDP-DG(16:1(11Z)/24:1(11Z)); PA(16:0/16:1(11Z)); PGP(16:0/16:1(11Z)); PG(16:0/16:1(11Z)); Glycerone phosphate